Path2Models BMID000000141809: Ascorbate and aldarate metabolism
Organism: Pseudoalteromonas haloplanktis (strain TAC 125)
3 reactions and 3 genes.
The model assigns no subsystems; reactions are grouped by the KEGG pathway of their KEGG reaction, so a group may be only a fragment of its pathway. Arrows are two-way because the pipeline did not curate directions.

reaction | equation | compartment | EC | gene rule | PMID
MNXR5727_i: 2,5-dioxopentanoate:NADP+ 5-oxidoreductase | H2O + NADP(+) + 2,5-dioxopentanoate <=> 2 H(+) + 2-oxoglutarate + NADPH | intracellular | 1.2.1.-, 1.2.1.26, 1.2.1.3 | PSHAb0219 | -
MNXR24865_i: UDP-glucose:NAD+ 6-oxidoreductase | H2O + UDP-D-glucose(2-) + 2 NAD(+) <=> 3 H(+) + 2 NADH(2-) + UDP-alpha-D-glucuronate(3-) | intracellular | 1.1.1.22 | PSHAa0444 or MetaCyc_GJIU_449_MONOMER | -
MNXR31570_i: D-Glucuronolactone:NAD+ oxidoreductase | 3 H(+) + NADH(2-) + D-glucarate <=> D-glucurono-6,3-lactone + 2 H2O + NAD(+) | intracellular | 1.2.1.3 | PSHAb0219 | -